Phosphatidylcholine Biosynthesis PC(14:1(9Z)/18:3(6Z,9Z,12Z)) (SMP0080467, PW081483)

Organism: Bos taurus
Category: Metabolite Pathway / Metabolic
Propagated by homology from SMP0014254

Description
Phosphatidylcholines (PC) are a class of phospholipids that incorporate a phosphocholine headgroup into a diacylglycerol backbone. They are the most abundant phospholipid in eukaryotic cell membranes and has both structural and signalling roles. In eukaryotes, there exist two phosphatidylcholine biosynthesis pathways: the Kennedy pathway and the methylation pathway. The Kennedy pathway begins with the direct phosphorylation of free choline into phosphocholine followed by conversion into CDP-choline and subsequently phosphatidylcholine. It is the major synthesis route in animals. The methylation pathway involves the 3 successive methylations of phosphatidylethanolamine to form phosphatidylcholine. The first reaction of the Kennedy pathway involves the cytosol-localized enzyme choline/ethanolamine kinase catalyzing the conversion of choline into phosphocholine. Second, choline-phosphate cytidylyltransferase, localized to the endoplasmic reticulum membrane, catalyzes the conversion of phosphocholine to CDP-choline. Last, choline/ethanolaminephosphotransferase catalyzes phosphatidylcholine biosynthesis from CDP-choline. It requires either magnesium or manganese ions as cofactors. A parallel Kennedy pathway forms phosphatidylethanolamine from ethanolamine - the only difference being a different enzyme, ethanolamine-phosphate cytidylyltransferase, catalyzing the second step. Phosphatidylethanolamine is also synthesized from phosphatidylserine in the mitochondrial membrane by phosphatidylserine decarboxylase. Phosphatidylethanolamine funnels into the methylation pathway in which phosphatidylethanolamine N-methyltransferase (PEMT) then catalyzes three sequential N-methylation steps to convert phosphatidylethanolamine to phosphatidylcholine. PEMT uses S-adenosyl-L-methionine as a methyl donor.

Proteins
Phosphatidylethanolamine N-methyltransferase (PEMT, Q7YRH6); Phosphatidylserine decarboxylase proenzyme, mitochondrial (PISD, Q58DH2); Ethanolamine-phosphate cytidylyltransferase (PCYT2, Q5EA75); Choline kinase alpha (CHKA, F1MI39); Ethanolaminephosphotransferase 1 (SELENOI, Q17QM4)

Metabolites
Adenosine diphosphate; Adenosine triphosphate; CDP-Choline; CDP-Ethanolamine; Carbon dioxide; Choline; Cytidine monophosphate; Cytidine triphosphate; DG(14:1(9Z)/18:3(6Z,9Z,12Z)/0:0); Ethanolamine; Hydrogen Ion; O-Phosphoethanolamine; PC(14:1(9Z)/18:3(6Z,9Z,12Z)); PE(14:1(9Z)/18:3(6Z,9Z,12Z)); PE-NMe(14:1(9Z)/18:3(6Z,9Z,12Z)); PE-NMe2(14:1(9Z)/18:3(6Z,9Z,12Z)); PS(14:1(9Z)/18:3(6Z,9Z,12Z)); Phosphorylcholine; Pyrophosphate; S-Adenosylhomocysteine; S-Adenosylmethionine

Reactions
1. PS(14:1(9Z)/18:3(6Z,9Z,12Z)) => Carbon dioxide + PE(14:1(9Z)/18:3(6Z,9Z,12Z)); catalysed by Phosphatidylserine decarboxylase proenzyme, mitochondrial (PISD)
2. Transport: PE(14:1(9Z)/18:3(6Z,9Z,12Z)) [Mitochondrial Inner Membrane] => PE(14:1(9Z)/18:3(6Z,9Z,12Z)) [Mitochondrial membrane]
3. Transport: PE(14:1(9Z)/18:3(6Z,9Z,12Z)) [Endoplasmic Reticulum Membrane] => PE(14:1(9Z)/18:3(6Z,9Z,12Z)) [Mitochondrial membrane]
4. S-Adenosylmethionine + PE(14:1(9Z)/18:3(6Z,9Z,12Z)) => S-Adenosylhomocysteine + PE-NMe(14:1(9Z)/18:3(6Z,9Z,12Z)); catalysed by Phosphatidylethanolamine N-methyltransferase (PEMT)
5. PE-NMe(14:1(9Z)/18:3(6Z,9Z,12Z)) + S-Adenosylmethionine => S-Adenosylhomocysteine + PE-NMe2(14:1(9Z)/18:3(6Z,9Z,12Z)); catalysed by Phosphatidylethanolamine N-methyltransferase (PEMT); EC 2.1.1.71
6. S-Adenosylmethionine + PE-NMe2(14:1(9Z)/18:3(6Z,9Z,12Z)) => S-Adenosylhomocysteine + PC(14:1(9Z)/18:3(6Z,9Z,12Z)); catalysed by Phosphatidylethanolamine N-methyltransferase (PEMT); EC 2.1.1.71
7. Transport: PC(14:1(9Z)/18:3(6Z,9Z,12Z)) [Endoplasmic Reticulum Membrane] => PC(14:1(9Z)/18:3(6Z,9Z,12Z)) [Mitochondrial membrane]
8. Ethanolamine + Adenosine triphosphate => Adenosine diphosphate + Hydrogen Ion + O-Phosphoethanolamine; catalysed by Choline kinase alpha (CHKA); EC 2.7.1.82
9. Cytidine triphosphate + O-Phosphoethanolamine => CDP-Ethanolamine + Pyrophosphate; catalysed by Ethanolamine-phosphate cytidylyltransferase (PCYT2); EC 2.7.7.14
10. CDP-Ethanolamine + DG(14:1(9Z)/18:3(6Z,9Z,12Z)/0:0) => Cytidine monophosphate + PE(14:1(9Z)/18:3(6Z,9Z,12Z)); catalysed by Ethanolaminephosphotransferase 1 (SELENOI)
11. Choline + Adenosine triphosphate => Adenosine diphosphate + Phosphorylcholine; catalysed by Choline kinase alpha (CHKA)
12. Cytidine triphosphate + Phosphorylcholine => CDP-Choline + Pyrophosphate; catalysed by Ethanolamine-phosphate cytidylyltransferase (PCYT2); EC 2.7.7.15
13. DG(14:1(9Z)/18:3(6Z,9Z,12Z)/0:0) + CDP-Choline => Cytidine monophosphate + Hydrogen Ion + PC(14:1(9Z)/18:3(6Z,9Z,12Z)); catalysed by Ethanolaminephosphotransferase 1 (SELENOI)

References
PMID 16305752, PMID 19393038, PMID 6859873